C20 prostanoid biosynthesis in an organism or community that the file does not name
Subsystem of filtered-Reactions.tbl (DriesClose/Validation-PaRMMoSaHN), a genome-scale metabolic model of an organism or community that the file does not name. It holds 3 reactions and 4 genes.

reaction | equation | compartment | EC | gene rule | PMID
rxn01881_c0: (5Z,13E)-(15S)-9alpha,11alpha,15-trihydroxyprosta-5,13-dienoate:NADP+ 9-oxidoreductase | NADP + PGF2a <-> H+ + NADPH + Dinoprostone | cytosol | 1.1.1.189 | MAHDIM_01020 | -
rxn01942_c0: (5Z,13E)-(15S)-9alpha,11alpha,15-trihydroxyprosta-5,13-dienoate:NADP+ 11-oxidoreductase | NADP + PGF2a <-> H+ + NADPH + Prostaglandin D2 | cytosol | 1.1.1.188 | MAHDIM_01965 or MAHDIM_07010 or MAHDIM_10890 | -
rxn11966_c0: 11-epi-Prostaglandin F2alpha:NADP+ 11-oxidoreductase | NADP + 11-epi-PGF2a <-> H+ + NADPH + Prostaglandin D2 | cytosol | 1.1.1.188 | MAHDIM_01965 or MAHDIM_07010 or MAHDIM_10890 | -